Caprolactam degradation in Alteromonas macleodii
Subsystem of MIT1002_union_SEED_model (C-CoMP-STC/GEM-mit1002), a genome-scale metabolic model of Alteromonas macleodii. It holds 4 reactions and 4 genes.
The model file names no subsystems; reactions are grouped by the subsystem or pathway that their identifiers have in BiGG, VMH, KEGG or MetaCyc, so a group may be only a fragment of its pathway.

- H2O + O2 + Cyclohexanamine -> NH3 + H2O2 + Cyclohexanone in the cytosol_0. Cyclohexylamine:oxygen oxidoreductase (deaminating) (EC 1.4.3.12), encoded by MIT1002_02720.
- H2O + 2-Oxepanone <-> H+ + 6-Hydroxyhexanoate in the cytosol_0. epsilon-Caprolactone lactonohydrolase (EC 3.1.1.-, 3.1.1.17), encoded by MIT1002_03726.
- NADP + 6-Hydroxyhexanoate <-> NADPH + H+ + 6-Oxohexanoate in the cytosol_0. 6-Hydroxyhexanoate:NADP+ oxidoreductase (EC 1.1.1.2), encoded by MIT1002_01507.
- H+ + 6-Oxohexanoate <-> H2O + Cyclohexan-1,2-dione in the cytosol_0. cyclohexane 1 2 dione acylhydrolase decyclizing (EC 3.7.1.11), encoded by MIT1002_01148.